AGORA2 Enterococcus faecium 109 A1: Propanoate metabolism
Organism: Enterococcus faecium 109 A1
3 reactions and 3 genes.

1. 2-Oxobutanoate formate lyase, EC 2.3.1.54
   2-Oxobutanoate + Coenzyme A → Formate + Propanoyl-CoA  (cytosol)
   Genes: SCW_RS08255
   MetaNetX MNXR3938

2. Phosphate acetyltransferase, EC 2.3.1.8
   hydrogenphosphate + Propanoyl-CoA → Coenzyme A + Propanoyl phosphate  (cytosol)
   Genes: SCW_RS12555
   MetaNetX MNXR4501

3. Propionate kinase, EC 2.7.2.1
   ADP + Propanoyl phosphate ⇌ ATP + Propionate  (cytosol)
   Genes: SCW_RS05295
   MetaNetX MNXR4375

Genes: SCW_RS08255, SCW_RS05295, SCW_RS12555